KBase model GCF_001262015.1: genome-scale metabolic model of Prevotella fusca JCM 17724

The model has 829 reactions, 832 metabolites and 479 genes. Metabolites by compartment: cytosol 789, extracellular space 43.
The model file names no subsystems; reactions are grouped by the subsystem or pathway that their identifiers have in BiGG, VMH, KEGG or MetaCyc, so a group may be only a fragment of its pathway.

Subsystems (reactions, genes):
- Reactions with no subsystem: 187, 147
- Purine metabolism: 48, 35
- Exchange and demand reactions: 45, 0
- Pyrimidine metabolism: 41, 33
- Glycerophospholipid metabolism: 33, 7
- Transport: 30, 16
- Fatty acid biosynthesis: 28, 10
- Glycine, serine and threonine metabolism: 19, 19
- Lipopolysaccharide biosynthesis: 18, 11
- Porphyrin and chlorophyll metabolism: 18, 2
- Phenylalanine, tyrosine and tryptophan biosynthesis: 17, 12
- Ubiquinone and other terpenoid-quinone biosynthesis: 14, 9
- Folate biosynthesis: 13, 10
- Terpenoid backbone biosynthesis: 13, 9
- Nicotinate and nicotinamide metabolism: 13, 13
- Glycolysis / Gluconeogenesis: 12, 11
- Pantothenate and CoA biosynthesis: 12, 5
- Cysteine and methionine metabolism: 11, 12
- Amino sugar and nucleotide sugar metabolism: 11, 13
- Valine, leucine and isoleucine degradation: 10, 1
- Lipopolysaccharide Biosynthesis / Recycling: 10, 0
- Alanine, aspartate and glutamate metabolism: 9, 13
- Riboflavin metabolism: 9, 5
- Vitamin B6 metabolism: 9, 7
- Galactose metabolism: 9, 6
- Arginine and proline metabolism: 8, 3
- One carbon pool by folate: 8, 4
- Pyruvate metabolism: 8, 9
- Peptidoglycan biosynthesis: 7, 4
- Starch and sucrose metabolism: 7, 4
- Pentose phosphate pathway: 7, 7
- Oxidative Phosphorylation: 6, 8
- Histidine metabolism: 6, 7
- Thiamine metabolism: 6, 5
- Lysine biosynthesis: 6, 3
- Fructose and mannose metabolism: 5, 6
- Streptomycin biosynthesis: 5, 6
- Inorganic Ion Transport and Metabolism: 5, 3
- Transport, Inner Membrane: 4, 4
- Cofactor and Prosthetic Group Biosynthesis: 4, 1
- Propanoate metabolism: 4, 4
- Nitrogen metabolism: 4, 2
- Methane metabolism: 3, 3
- Alternate Carbon Metabolism: 3, 6
- Citrate cycle (TCA cycle): 3, 4
- D-Glutamine and D-glutamate metabolism: 3, 3
- D-Alanine metabolism: 3, 1
- Butanoate metabolism: 3, 6
- Valine, leucine and isoleucine biosynthesis: 3, 0
- Fatty Acid Metabolism: 3, 0
- glycerol-3-phosphate to cytochrome bo oxidase electron transfer: 2, 2
- Taurine and hypotaurine metabolism: 2, 2
- Transport, Vacuolar: 2, 1
- Carbon fixation in photosynthetic organisms: 2, 2
- superpathway of chorismate metabolism: 2, 1
- Citric Acid Cycle: 2, 2
- Glutathione metabolism: 2, 4
- aerobic respiration I (cytochrome c): 2, 3
- Glyoxylate and dicarboxylate metabolism: 2, 3
- Transport, extracellular: 2, 2
- beta-Alanine metabolism: 2, 2
- long-chain fatty acid activation: 2, 4
- Lipid A-core biosynthesis (E. coli K-12): 2, 0
- Fatty Acid Degradation: 2, 0
- S-adenosyl-L-methionine cycle I: 1, 1
- superpathway of (Kdo)2-lipid A biosynthesis: 1, 1
- Cysteine Metabolism: 1, 1
- spermine and spermidine degradation I: 1, 1
- Purine and Pyrimidine Biosynthesis: 1, 2
- glycerol degradation I: 1, 1
- Peptidoglycan Metabolism: 1, 1
- Inositol phosphate metabolism: 1, 1
- Transport, periplasmatic: 1, 1
- choline-O-sulfate degradation: 1, 1
- Lysine degradation: 1, 0
- Oxidoreduction of electron transfer metabolites: 1, 10
- rubber biosynthesis: 1, 2
- ATP biosynthesis: 1, 5
- superpathway of methylglyoxal degradation: 1, 1
- enterobacterial common antigen biosynthesis: 1, 1
- Glycerolipid metabolism: 1, 1
- Central Metabolism: 1, 6
- Carbon fixation pathways in prokaryotes: 1, 2
- Channel-type facilitator: 1, 2
- Nucleotide Metabolism: 1, 1
- Aminobenzoate degradation: 1, 1
- superpathway of histidine, purine, and pyrimidine biosynthesis: 1, 2
- Biotin metabolism: 1, 1
- Transport, Outer Membrane Porin: 1, 1
- sedoheptulose bisphosphate bypass: 1, 1
- superpathway of purine nucleotides de novo biosynthesis II: 1, 1
- Fatty acid activation: 1, 4
- Phenylalanine metabolism: 1, 2
- Synthesis and degradation of ketone bodies: 1, 0
- superpathway of phospholipid biosynthesis I (bacteria): 1, 0
- L-lysine biosynthesis I: 1, 0
- superpathway of branched chain amino acid biosynthesis: 1, 0
- Toluene degradation: 1, 0
- Fatty acid synthesis: 1, 0
- Teichoic acid biosynthesis: 1, 0
- Proline Metabolism: 1, 0
- Valine, leucine, and isoleucine metabolism: 1, 0

Biomass reaction GramNegativeBiomass auto biomass: 35.5403 H2O + 40.1102 ATP + 0.00309647 NAD + 0.00309647 NADP + 0.00309647 CoA + 0.00309647 FAD + 0.00309647 Pyridoxal phosphate + 0.00309647 S-Adenosyl-L-methionine + 0.219088 L-Glutamate + 0.00309647 Heme + 0.00309647 Mn2+ + 0.50987 Glycine + 0.00309647 Zn2+ + 0.427934 L-Alanine + 0.135407 GTP + 0.285438 L-Lysine + 0.200831 L-Aspartate + 0.00309647 GSH + 0.00309647 Sulfate + 0.246697 L-Arginine + 0.0841036 CTP + 0.219088 L-Glutamine + 0.179456 L-Serine + 0.00309647 TPP + 0.00309647 Cu2+ + 0.127801 L-Methionine + 0.0908319 UTP + 0.00309647 Ca2+ + 0.0472019 L-Tryptophan + 0.154519 L-Phenylalanine + 0.120677 L-Tyrosine + 0.0761465 L-Cysteine + 0.00309647 Tetrahydrofolate + 0.00309647 Cl- + 0.375389 L-Leucine + 0.0179122 dATP + 0.00309647 Putrescine + 0.0792636 L-Histidine + 0.184355 L-Proline + 0.200831 L-Asparagine + 0.00309647 Co2+ + 0.352233 L-Valine + 0.211073 L-Threonine + 0.00309647 Calomide + 0.00309647 10-Formyltetrahydrofolate + 0.00309647 K+ + 0.00309647 Riboflavin + 0.0141311 dGTP + 0.00309647 Mg + 0.00309647 Spermidine + 0.241799 L-Isoleucine + 0.00309647 5-Methyltetrahydrofolate + 0.0141311 dCTP + 0.0179122 TTP + 0.00309647 Siroheme + 0.0250106 Bactoprenyl diphosphate + 0.00309647 Fe2+ + 0.00309647 fe3 + 0.00309647 ACP + 0.00309647 2-Demethylmenaquinone 8 + 0.0250106 core oligosaccharide lipid A + 0.00309647 Menaquinone 8 + 0.010648 phosphatidylethanolamine dioctadecanoyl + 0.010648 Phosphatidylglycerol dioctadecanoyl + 0.00309647 Ubiquinone-8 + 0.0250106 Peptidoglycan polymer (n subunits) + 0.010648 Diisoheptadecanoylphosphatidylethanolamine + 0.010648 Dianteisoheptadecanoylphosphatidylethanolamine + 0.010648 Diisoheptadecanoylphosphatidylglycerol + 0.010648 Dianteisoheptadecanoylphosphatidylglycerol + 0.010648 Stearoylcardiolipin (B. subtilis) + 0.010648 Isoheptadecanoylcardiolipin (B. subtilis) + 0.010648 Anteisoheptadecanoylcardiolipin (B. subtilis) + Protein biosynthesis + DNA replication + RNA transcription => 40 ADP + 39.9969 Phosphate + 0.484605 PPi + 40 H+ + 0.00309647 Dimethylbenzimidazole + 0.00309647 Cobinamide + Biomass + 0.00309647 apo-ACP + 0.0250106 Peptidoglycan polymer (n-1 subunits)